Carnobacterium_maltaromaticum_A42_bc86_testmultiplegenomes (TheMEMOLab/SalmonMicrobialGenomeAtlas_SMGA): Starch and sucrose metabolism
Organism: Carnobacterium maltaromaticum
6 reactions and 18 genes.
The model file names no subsystems; reactions are grouped by the subsystem or pathway that their identifiers have in BiGG, VMH, KEGG or MetaCyc, so a group may be only a fragment of its pathway.

1. cellobiose glucohydrolase, EC 3.2.1.21, 3.2.1.74
   H2O + Cellobiose => 2 D-Glucose  (cytosol)
   Genes: Carnobacterium_maltaromaticum_A42_bc86__testmultiplegenomes.RAST.CDS.2636 or Carnobacterium_maltaromaticum_A42_bc86__testmultiplegenomes.RAST.CDS.4241 or Carnobacterium_maltaromaticum_A42_bc86__testmultiplegenomes.RAST.CDS.4230 or Carnobacterium_maltaromaticum_A42_bc86__testmultiplegenomes.RAST.CDS.2634 or Carnobacterium_maltaromaticum_A42_bc86__testmultiplegenomes.RAST.CDS.2635 or Carnobacterium_maltaromaticum_A42_bc86__testmultiplegenomes.RAST.CDS.551 or Carnobacterium_maltaromaticum_A42_bc86__testmultiplegenomes.RAST.CDS.4242 or Carnobacterium_maltaromaticum_A42_bc86__testmultiplegenomes.RAST.CDS.4243 or Carnobacterium_maltaromaticum_A42_bc86__testmultiplegenomes.RAST.CDS.550 or Carnobacterium_maltaromaticum_A42_bc86__testmultiplegenomes.RAST.CDS.552 or Carnobacterium_maltaromaticum_A42_bc86__testmultiplegenomes.RAST.CDS.4231

2. alpha alpha Trehalose 6 phosphate phosphoglucohydrolase, EC 3.2.1.122, 3.2.1.93
   H2O + Alpha,alpha'-Trehalose 6-phosphate <=> D-Glucose + D-Glucose 6-phosphate  (cytosol)
   Genes: Carnobacterium_maltaromaticum_A42_bc86__testmultiplegenomes.RAST.CDS.4574 or Carnobacterium_maltaromaticum_A42_bc86__testmultiplegenomes.RAST.CDS.4573

3. Maltose phosphate 1 beta D glucosyltransferase, EC 2.4.1.8
   Phosphate + Maltose <=> D-Glucose + Beta D Glucose 1 phosphate  (cytosol)
   Genes: Carnobacterium_maltaromaticum_A42_bc86__testmultiplegenomes.RAST.CDS.3078 or Carnobacterium_maltaromaticum_A42_bc86__testmultiplegenomes.RAST.CDS.3077 or Carnobacterium_maltaromaticum_A42_bc86__testmultiplegenomes.RAST.CDS.3079

4. alpha alpha Trehalose orthophosphate beta D glucosyltransferase, EC 2.4.1.64
   Phosphate + Trehalose <=> D-Glucose + Beta D Glucose 1 phosphate  (cytosol)
   Genes: Carnobacterium_maltaromaticum_A42_bc86__testmultiplegenomes.RAST.CDS.3079 or Carnobacterium_maltaromaticum_A42_bc86__testmultiplegenomes.RAST.CDS.3078 or Carnobacterium_maltaromaticum_A42_bc86__testmultiplegenomes.RAST.CDS.3077

5. beta D Glucose 1 phosphate 1 6 phosphomutase, EC 5.4.2.6
   Beta D Glucose 1 phosphate <=> Beta D glucose 6 phosphate  (cytosol)
   Genes: Carnobacterium_maltaromaticum_A42_bc86__testmultiplegenomes.RAST.CDS.3076

6. Maltose 6 phosphate 6 phosphoglucohydrolase, EC 3.2.1.122
   H2O + Maltose 6'-phosphate => D-Glucose + D-Glucose 6-phosphate  (cytosol)
   Genes: Carnobacterium_maltaromaticum_A42_bc86__testmultiplegenomes.RAST.CDS.963

Genes: Carnobacterium_maltaromaticum_A42_bc86__testmultiplegenomes.RAST.CDS.2636, Carnobacterium_maltaromaticum_A42_bc86__testmultiplegenomes.RAST.CDS.4241, Carnobacterium_maltaromaticum_A42_bc86__testmultiplegenomes.RAST.CDS.4230, Carnobacterium_maltaromaticum_A42_bc86__testmultiplegenomes.RAST.CDS.2634, Carnobacterium_maltaromaticum_A42_bc86__testmultiplegenomes.RAST.CDS.2635, Carnobacterium_maltaromaticum_A42_bc86__testmultiplegenomes.RAST.CDS.551, Carnobacterium_maltaromaticum_A42_bc86__testmultiplegenomes.RAST.CDS.4242, Carnobacterium_maltaromaticum_A42_bc86__testmultiplegenomes.RAST.CDS.4243, Carnobacterium_maltaromaticum_A42_bc86__testmultiplegenomes.RAST.CDS.550, Carnobacterium_maltaromaticum_A42_bc86__testmultiplegenomes.RAST.CDS.552, Carnobacterium_maltaromaticum_A42_bc86__testmultiplegenomes.RAST.CDS.4231, Carnobacterium_maltaromaticum_A42_bc86__testmultiplegenomes.RAST.CDS.4574, Carnobacterium_maltaromaticum_A42_bc86__testmultiplegenomes.RAST.CDS.4573, Carnobacterium_maltaromaticum_A42_bc86__testmultiplegenomes.RAST.CDS.963, Carnobacterium_maltaromaticum_A42_bc86__testmultiplegenomes.RAST.CDS.3078, Carnobacterium_maltaromaticum_A42_bc86__testmultiplegenomes.RAST.CDS.3077, Carnobacterium_maltaromaticum_A42_bc86__testmultiplegenomes.RAST.CDS.3079, Carnobacterium_maltaromaticum_A42_bc86__testmultiplegenomes.RAST.CDS.3076